One subsystem of AGORA2 Shigella sonnei str Moseley, a genome-scale metabolic model of Shigella sonnei str Moseley, version 2.01: 10 reactions and 8 genes.

reaction | equation | compartment | EC | gene rule | PMID
DUTP Diphosphatase | dUTP + H2O → dUMP + H+ + Diphosphate | cytosol | 3.6.1.-, 3.6.1.23, 3.6.1.9 | BE03_RS04065 | -
5-Nucleotidase (dUMP) | dUMP + H2O → Deoxyuridine + phosphate | cytosol | 3.1.3.5, 3.1.3.89 | (BE03_RS16360 or BE03_RS17640 or BE03_RS20525) or BE03_RS08410 | -
5-Nucleotidase (UMP) | H2O + UMP → phosphate + Uridine | cytosol | 3.1.3.5 | BE03_RS16360 or BE03_RS17640 or BE03_RS20525 | -
Pyrimidine-Nucleoside Phosphorylase (Uracil) | phosphate + Uridine ⇌ alpha-D-Ribose 1-phosphate + uracil | cytosol | 2.4.2.2, 2.4.2.3 | BE03_RS02780 | -
5-Nucleotidase (dCMP) | dCMP + H2O → Deoxycytidine + phosphate | cytosol | 3.1.3.5, 3.1.3.89 | BE03_RS20525 or BE03_RS17640 or BE03_RS16360 | -
Deoxycytidine Deaminase | Deoxycytidine + H2O + H+ → Deoxyuridine + Ammonium | cytosol | 3.5.4.5 | BE03_RS11770 | -
5-Nucleotidase (CMP) | CMP + H2O → Cytidine + phosphate | cytosol | 3.1.3.5, 3.1.3.91 | BE03_RS17640 or BE03_RS16360 or BE03_RS20525 | -
Cytidine Deaminase | Cytidine + H2O + H+ → Ammonium + Uridine | cytosol | 3.5.4.5 | BE03_RS11770 | -
5-Nucleotidase (dTMP) | dTMP + H2O → phosphate + Thymidine | cytosol | 3.1.3.35, 3.1.3.5, 3.1.3.89 | BE03_RS20525 or BE03_RS16360 or BE03_RS17640 | -
Thymidine Phosphorylase | phosphate + Thymidine ⇌ 2-Deoxy-D-ribose 1-phosphate + Thymine | cytosol | 2.4.2.2, 2.4.2.4 | BE03_RS22925 | -

Genes: BE03_RS11770, BE03_RS04065, BE03_RS16360, BE03_RS17640, BE03_RS20525, BE03_RS08410, BE03_RS02780, BE03_RS22925

Subsystem: Pyrimidine catabolism